Fatty acid synthesis in an organism or community that the file does not name
Subsystem of SRR9205810.asm1 (Gibbons-Lab/2021_microbiome_course_data), a genome-scale metabolic model of an organism or community that the file does not name. It holds 4 reactions and 6 genes.
The model file names no subsystems; reactions are grouped by the subsystem or pathway that their identifiers have in BiGG, VMH, KEGG or MetaCyc, so a group may be only a fragment of its pathway.

- Dodecanoyl-ACP (n-C12:0ACP) + 2 H+ + Malonyl-[acyl-carrier protein] + NADPH -> Acyl carrier protein + CO2 + H2O + NADP+ + Cis-tetradec-7-enoyl-[acyl-carrier protein] (n-C14:1) in the cytosol. Fatty acid biosynthesis (n-C14:1), encoded by (k141_28_20 and k141_28_54 and k141_56_62) or (k141_28_20 and k141_28_54 and k141_47_57 and k141_56_62). MetaNetX MNXR99417.
- Acetyl-CoA + 23 H+ + 8 Malonyl CoA + 16 NADPH -> 8 CO2 + 9 CoA + 7 H2O + 16 NADP+ + Octadecanoate (n-C18:0) in the cytosol. B-ketoacyl synthetase (octadecanoate) (EC 2.3.1.41), encoded by (k141_28_54 and k141_47_57 and k141_56_62 and k141_75_69) or (k141_28_54 and k141_47_57 and k141_56_62 and k141_61_213 and k141_75_69). MetaNetX MNXR100911.
- Acetyl-CoA + 22 H+ + 8 Malonyl CoA + 15 NADPH -> 8 CO2 + 9 CoA + 7 H2O + 15 NADP+ + Octadecenoate (n-C18:1) in the cytosol. B-ketoacyl synthetase (n-C18:1), encoded by (k141_28_54 and k141_47_57 and k141_56_62 and k141_75_69) or (k141_28_54 and k141_47_57 and k141_56_62 and k141_61_213 and k141_75_69). MetaNetX MNXR100915.
- Acetyl-CoA + 19 H+ + 7 Malonyl CoA + 13 NADPH -> 7 CO2 + 8 CoA + 6 H2O + Hexadecenoate (n-C16:1) + 13 NADP+ in the cytosol. B-ketoacyl synthetase (n-C16:1), encoded by (k141_28_54 and k141_47_57 and k141_56_62 and k141_75_69) or (k141_28_54 and k141_47_57 and k141_56_62 and k141_61_213 and k141_75_69). MetaNetX MNXR100923.

Genes: k141_28_20, k141_28_54, k141_56_62, k141_47_57, k141_75_69, k141_61_213